Bile acid recycling in Homo sapiens
Subsystem of blankName (saracardoso/Metabolic_Models), a genome-scale metabolic model of Homo sapiens. It holds 33 reactions and 16 genes.

- H2O + sulfoglycolithocholate -> glycolithocholate + H+ + sulfate in the cytosol. MAR01847 (EC 3.1.6.2), encoded by STS. PMID 1606923, 10049998. Closed in the default model.
- AMP + choloyl-CoA + PPi <-> ATP + cholate + CoA in the endoplasmic reticulum. MAR01848 (EC 6.2.1.7), encoded by SLC27A5 or SLC27A2. PMID 10749848, 10884298, 438652. Rhea 23535, 23532; KEGG R02794; MetaNetX MNXR105352, MNXR107728.
- cholate [extracellular] + GSH [cytosol] + HCO3- [cytosol] <-> cholate [cytosol] + GSH [extracellular] + HCO3- [extracellular]. MAR01875, encoded by SLC7A9 or SLCO1A2 or SLCO1B3. PMID 11076394, 11076396, 14579113. MetaNetX MNXR106036.
- chenodiol [extracellular] + HCO3- [cytosol] + S-glutathionyl-2-4-dinitrobenzene [cytosol] <-> chenodiol [cytosol] + HCO3- [extracellular] + S-glutathionyl-2-4-dinitrobenzene [extracellular]. MAR01887, encoded by SLC7A9 or SLCO1A2 or SLCO1B3. PMID 11076394, 11076396, 14579113. MetaNetX MNXR106055.
- ATP [cytosol] + chenodiol [cytosol] + H2O [cytosol] -> ADP [cytosol] + chenodiol [extracellular] + H+ [cytosol] + Pi [cytosol]. MAR01853, encoded by ABCC2 or ABCC1. PMID 14716480, 15209530, 15297262. MetaNetX MNXR105414. Closed in the default model.
- chenodiol [extracellular] + 2 Na+ [extracellular] -> chenodiol [cytosol] + 2 Na+ [cytosol]. MAR01864, encoded by SLC10A1 or SLC10A2. PMID 11076396, 11819755, 17404808, 6384004. MetaNetX MNXR105478. Closed in the default model.
- chenodiol [extracellular] + glutathionyl-leukotriene C4 [cytosol] + HCO3- [cytosol] -> chenodiol [cytosol] + glutathionyl-leukotriene C4 [extracellular] + HCO3- [extracellular]. MAR01886, encoded by SLC7A9 or SLCO1A2 or SLCO1B3. PMID 11076394, 11076396, 14579113. MetaNetX MNXR106054. Closed in the default model.
- chenodiol [extracellular] + HCO3- [cytosol] + S-glutathionyl-ethacrynic acid [cytosol] -> chenodiol [cytosol] + HCO3- [extracellular] + S-glutathionyl-ethacrynic acid [extracellular]. MAR01888, encoded by SLC7A9 or SLCO1A2 or SLCO1B3. PMID 11076394, 11076396, 14579113. MetaNetX MNXR106056. Closed in the default model.
- cholate [extracellular] + glutathionyl-leukotriene C4 [cytosol] + HCO3- [cytosol] -> cholate [cytosol] + glutathionyl-leukotriene C4 [extracellular] + HCO3- [extracellular]. MAR01880, encoded by SLC7A9 or SLCO1A2 or SLCO1B3. PMID 11076394, 11076396, 14579113. MetaNetX MNXR106048. Closed in the default model.
- cholate [extracellular] + HCO3- [cytosol] + S-glutathionyl-2-4-dinitrobenzene [cytosol] -> cholate [cytosol] + HCO3- [extracellular] + S-glutathionyl-2-4-dinitrobenzene [extracellular]. MAR01881, encoded by SLC7A9 or SLCO1A2 or SLCO1B3. PMID 11076394, 11076396, 14579113. MetaNetX MNXR106049. Closed in the default model.
- cholate [extracellular] + HCO3- [cytosol] + S-glutathionyl-ethacrynic acid [cytosol] -> cholate [cytosol] + HCO3- [extracellular] + S-glutathionyl-ethacrynic acid [extracellular]. MAR01882, encoded by SLC7A9 or SLCO1A2 or SLCO1B3. PMID 11076394, 11076396, 14579113. MetaNetX MNXR106050. Closed in the default model.
- ATP [cytosol] + bilirubin-bisglucuronoside [cytosol] + H2O [cytosol] -> ADP [cytosol] + bilirubin-bisglucuronoside [extracellular] + H+ [cytosol] + Pi [cytosol]. MAR01896, encoded by ABCC2 or ABCC1 or ABCC3. PMID 16983557, 16847695. MetaNetX MNXR96252. Closed in the default model.
- glycocholate [extracellular] + Na+ [extracellular] -> glycocholate [cytosol] + Na+ [cytosol]. MAR01862, encoded by SLC10A1 or SLC10A2. PMID 15297262. Closed in the default model.
- ATP [cytosol] + glycocholate [cytosol] + H2O [cytosol] -> ADP [cytosol] + glycocholate [extracellular] + H+ [cytosol] + Pi [cytosol]. MAR01868, encoded by ABCB11 or ABCC3 or ABCC4 or SLC51A or SLC51B or ABCC11. PMID 12663868, 17404808, 11076396. Rhea 50057, 50056; MetaNetX MNXR100072.
- glycocholate [extracellular] + 2 Na+ [extracellular] -> glycocholate [cytosol] + 2 Na+ [cytosol]. MAR01863, encoded by SLC10A1 or SLC10A2. PMID 11076396, 11819755, 17404808, 6384004. MetaNetX MNXR100071. Closed in the default model.
- glycocholate [extracellular] + GSH [cytosol] + HCO3- [cytosol] -> glycocholate [cytosol] + GSH [extracellular] + HCO3- [extracellular]. MAR01876, encoded by SLC7A9 or SLCO1A2 or SLCO1B3. PMID 11076394, 11076396, 14579113. MetaNetX MNXR106037. Closed in the default model.
- glutathionyl-leukotriene C4 [cytosol] + glycocholate [extracellular] + HCO3- [cytosol] -> glutathionyl-leukotriene C4 [extracellular] + glycocholate [cytosol] + HCO3- [extracellular]. MAR01883, encoded by SLC7A9 or SLCO1A2 or SLCO1B3. PMID 11076394, 11076396, 14579113. MetaNetX MNXR106051. Closed in the default model.
- glycocholate [extracellular] + HCO3- [cytosol] + S-glutathionyl-2-4-dinitrobenzene [cytosol] -> glycocholate [cytosol] + HCO3- [extracellular] + S-glutathionyl-2-4-dinitrobenzene [extracellular]. MAR01884, encoded by SLC7A9 or SLCO1A2 or SLCO1B3. PMID 11076394, 11076396, 14579113. MetaNetX MNXR106052. Closed in the default model.
- glycocholate [extracellular] + HCO3- [cytosol] + S-glutathionyl-ethacrynic acid [cytosol] -> glycocholate [cytosol] + HCO3- [extracellular] + S-glutathionyl-ethacrynic acid [extracellular]. MAR01885, encoded by SLC7A9 or SLCO1A2 or SLCO1B3. PMID 11076394, 11076396, 14579113. MetaNetX MNXR106053. Closed in the default model.
- 2 Na+ [extracellular] + taurocholate [extracellular] -> 2 Na+ [cytosol] + taurocholate [cytosol]. MAR01865, encoded by SLC10A1 or SLC10A2. PMID 11076396, 11819755, 17404808, 6384004. MetaNetX MNXR104743. Closed in the default model.
- ATP [cytosol] + H2O [cytosol] + taurocholate [cytosol] -> ADP [cytosol] + H+ [cytosol] + Pi [cytosol] + taurocholate [extracellular]. MAR01870, encoded by ABCB11 or ABCC3 or ABCC4 or SLC51A or SLC51B or ABCC11. PMID 12663868, 17404808, 11076396. Rhea 50053, 50052; MetaNetX MNXR104744. Closed in the default model.
- GSH [cytosol] + HCO3- [cytosol] + taurocholate [extracellular] -> GSH [extracellular] + HCO3- [extracellular] + taurocholate [cytosol]. MAR01877, encoded by SLC7A9 or SLCO1A2 or SLCO1B3. PMID 11076394, 11076396, 14579113. MetaNetX MNXR106038. Closed in the default model.
- glutathionyl-leukotriene C4 [cytosol] + HCO3- [cytosol] + taurocholate [extracellular] -> glutathionyl-leukotriene C4 [extracellular] + HCO3- [extracellular] + taurocholate [cytosol]. MAR01889, encoded by SLC7A9 or SLCO1A2 or SLCO1B3. PMID 11076394, 11076396, 14579113. MetaNetX MNXR106057. Closed in the default model.
- HCO3- [cytosol] + S-glutathionyl-2-4-dinitrobenzene [cytosol] + taurocholate [extracellular] -> HCO3- [extracellular] + S-glutathionyl-2-4-dinitrobenzene [extracellular] + taurocholate [cytosol]. MAR01890, encoded by SLC7A9 or SLCO1A2 or SLCO1B3. PMID 11076394, 11076396, 14579113. MetaNetX MNXR106058. Closed in the default model.
- HCO3- [cytosol] + S-glutathionyl-ethacrynic acid [cytosol] + taurocholate [extracellular] -> HCO3- [extracellular] + S-glutathionyl-ethacrynic acid [extracellular] + taurocholate [cytosol]. MAR01891, encoded by SLC7A9 or SLCO1A2 or SLCO1B3. PMID 11076394, 11076396, 14579113. MetaNetX MNXR106059. Closed in the default model.
- 2 Na+ [extracellular] + taurochenodeoxycholate [extracellular] -> 2 Na+ [cytosol] + taurochenodeoxycholate [cytosol]. MAR01866, encoded by SLC10A1 or SLC10A2. PMID 11076396, 11819755, 17404808, 6384004. MetaNetX MNXR105479. Closed in the default model.
- ATP [cytosol] + H2O [cytosol] + taurochenodeoxycholate [cytosol] -> ADP [cytosol] + H+ [cytosol] + Pi [cytosol] + taurochenodeoxycholate [extracellular]. MAR01872, encoded by ABCB11 or ABCC1 or ABCC3 or ABCC4 or SLC51A or SLC51B. PMID 12663868, 17404808, 11076396. Rhea 50065, 50064. Closed in the default model.
- GSH [cytosol] + HCO3- [cytosol] + taurochenodeoxycholate [extracellular] -> GSH [extracellular] + HCO3- [extracellular] + taurochenodeoxycholate [cytosol]. MAR01879, encoded by SLC7A9 or SLCO1A2 or SLCO1B3. PMID 11076394, 11076396, 14579113. MetaNetX MNXR106039. Closed in the default model.
- glutathionyl-leukotriene C4 [cytosol] + HCO3- [cytosol] + taurochenodeoxycholate [extracellular] -> glutathionyl-leukotriene C4 [extracellular] + HCO3- [extracellular] + taurochenodeoxycholate [cytosol]. MAR01892, encoded by SLC7A9 or SLCO1A2 or SLCO1B3. PMID 11076394, 11076396, 14579113. MetaNetX MNXR106060. Closed in the default model.
- HCO3- [cytosol] + S-glutathionyl-2-4-dinitrobenzene [cytosol] + taurochenodeoxycholate [extracellular] -> HCO3- [extracellular] + S-glutathionyl-2-4-dinitrobenzene [extracellular] + taurochenodeoxycholate [cytosol]. MAR01893, encoded by SLC7A9 or SLCO1A2 or SLCO1B3. PMID 11076394, 11076396, 14579113. MetaNetX MNXR106061. Closed in the default model.
- HCO3- [cytosol] + S-glutathionyl-ethacrynic acid [cytosol] + taurochenodeoxycholate [extracellular] -> HCO3- [extracellular] + S-glutathionyl-ethacrynic acid [extracellular] + taurochenodeoxycholate [cytosol]. MAR01894, encoded by SLC7A9 or SLCO1A2 or SLCO1B3. PMID 11076394, 11076396, 14579113. MetaNetX MNXR106062. Closed in the default model.
- glycochenodeoxycholate [extracellular] + 2 Na+ [extracellular] -> glycochenodeoxycholate [cytosol] + 2 Na+ [cytosol]. MAR01867, encoded by SLC10A1 or SLC10A2. PMID 11076396, 11819755, 17404808, 6384004. MetaNetX MNXR105480. Closed in the default model.
- ATP [cytosol] + glycochenodeoxycholate [cytosol] + H2O [cytosol] -> ADP [cytosol] + glycochenodeoxycholate [extracellular] + H+ [cytosol] + Pi [cytosol]. MAR01874, encoded by ABCB11 or ABCC3 or ABCC4 or SLC51A or SLC51B. PMID 12663868, 17404808, 11076396. Rhea 50061, 50060. Closed in the default model.